Arginine and proline metabolism in an organism or community that the file does not name
Subsystem of P1_A1 (Mvgnu/glyclact), a genome-scale metabolic model of an organism or community that the file does not name. It holds 33 reactions and 47 genes.
The model file names no subsystems; reactions are grouped by the subsystem or pathway that their identifiers have in BiGG, VMH, KEGG or MetaCyc, so a group may be only a fragment of its pathway.

1. Acetylornithine deacetylase, EC 3.5.1.14, 3.5.1.16
   N2-Acetyl-L-ornithine + H2O → Acetate + Ornithine  (cytosol)
   Genes: MBNKMGEK_03231
   Rhea 15941, 15942; KEGG R00669; MetaNetX MNXR95377

2. Ornithine carbamoyltransferase, EC 2.1.3.3
   Carbamoyl phosphate + Ornithine ⇌ L-Citrulline + H+ + Phosphate  (cytosol)
   Genes: MBNKMGEK_03631
   Rhea 19513, 19514; KEGG R01398; MetaNetX MNXR102137

3. Argininosuccinate synthase, EC 6.3.4.5
   L-Aspartate + ATP + L-Citrulline → AMP + N(omega)-(L-Arginino)succinate + H+ + Diphosphate  (cytosol)
   Genes: MBNKMGEK_03943
   Rhea 10932, 10933; KEGG R01954; MetaNetX MNXR138060

4. Argininosuccinate lyase, EC 4.3.2.1
   N(omega)-(L-Arginino)succinate ⇌ L-Arginine + Fumarate  (cytosol)
   Genes: MBNKMGEK_01570 or MBNKMGEK_03944
   Rhea 24020, 24021; KEGG R01086; MetaNetX MNXR138059

5. Arginine decarboxylase, EC 4.1.1.19
   L-Arginine + H+ → Agmatine + CO2  (cytosol)
   Genes: MBNKMGEK_00573
   Rhea 17641, 17642; KEGG R00566; MetaNetX MNXR95940

6. Agmatinase, EC 3.5.3.11
   Agmatine + H2O → Putrescine + Urea  (cytosol)
   Genes: MBNKMGEK_03516
   Rhea 13929, 13930; KEGG R01157; MetaNetX MNXR95554

7. Putrescine Transaminase, EC 2.6.1.29, 2.6.1.82
   2-Oxoglutarate + Putrescine → 4-Aminobutanal + L-Glutamate  (cytosol)
   Genes: MBNKMGEK_01207
   Rhea 23816, 23817; KEGG R01155; MetaNetX MNXR103337

8. Aminobutyraldehyde dehydrogenase, EC 1.2.1.-, 1.2.1.19, 1.2.1.3
   4-Aminobutanal + H2O + NAD+ → 4-Aminobutanoate + 2 H+ + NADH  (cytosol)
   Genes: MBNKMGEK_01565 or MBNKMGEK_03768
   Rhea 19105, 19106; KEGG R02549; MetaNetX MNXR95191

9. 4-aminobutyrate transaminase, EC 2.6.1.19
   4-Aminobutanoate + 2-Oxoglutarate → L-Glutamate + Succinic semialdehyde  (cytosol)
   Genes: MBNKMGEK_03269 or MBNKMGEK_04066
   Rhea 23352, 23353; KEGG R01648; MetaNetX MNXR95186

10. N-acetylglutamate synthase, EC 2.3.1.1
   Acetyl-CoA + L-Glutamate → N-Acetyl-L-glutamate + CoA + H+  (cytosol)
   Genes: MBNKMGEK_00394 or MBNKMGEK_02722 or MBNKMGEK_06019
   Rhea 24292, 24293; KEGG R00259; MetaNetX MNXR95259

11. Acetylglutamate kinase, EC 2.7.2.8
   N-Acetyl-L-glutamate + ATP → N-Acetyl-L-glutamyl 5-phosphate + ADP  (cytosol)
   Genes: MBNKMGEK_00395
   Rhea 14629, 14630; KEGG R02649; MetaNetX MNXR95256

12. N-acetyl-g-glutamyl-phosphate reductase, EC 1.2.1.38
   N-Acetyl-L-glutamate 5-semialdehyde + NADP+ + Phosphate ⇌ N-Acetyl-L-glutamyl 5-phosphate + H+ + NADPH  (cytosol)
   Genes: MBNKMGEK_00393
   Rhea 21588, 21589; KEGG R03443; MetaNetX MNXR95530

13. Acetylornithine transaminase, EC 2.6.1.11
   N2-Acetyl-L-ornithine + 2-Oxoglutarate ⇌ N-Acetyl-L-glutamate 5-semialdehyde + L-Glutamate  (cytosol)
   Genes: MBNKMGEK_00396 or MBNKMGEK_02549
   Rhea 18049, 18050; KEGG R02283; MetaNetX MNXR95388

14. Glutamate 5-kinase, EC 2.7.2.11
   ATP + L-Glutamate → ADP + L-Glutamate 5-phosphate  (cytosol)
   Genes: MBNKMGEK_02583
   Rhea 14877, 14878; KEGG R00239; MetaNetX MNXR100277

15. Glutamate-5-semialdehyde dehydrogenase, EC 1.2.1.41
   L-Glutamate 5-phosphate + H+ + NADPH → L-Glutamate 5-semialdehyde + NADP+ + Phosphate  (cytosol)
   Genes: MBNKMGEK_02584
   Rhea 19541, 19542; KEGG R03313; MetaNetX MNXR99896

16. L-glutamate 5-semialdehyde dehydratase (spontaneous)
   L-Glutamate 5-semialdehyde → 1-Pyrroline-5-carboxylate + H2O + H+  (cytosol)
   Genes: none (spontaneous)
   Rhea 28234, 28235; KEGG R03314; MetaNetX MNXR99897

17. 1-pyrroline-5-carboxylate dehydrogenase, EC 1.2.1.88, 1.5.1.12
   1-Pyrroline-5-carboxylate + 2 H2O + NAD+ → L-Glutamate + H+ + NADH  (cytosol)
   Genes: MBNKMGEK_03253
   Rhea 16417, 16418; KEGG R00707; MetaNetX MNXR102301

18. Ornithine transaminase, EC 2.6.1.13
   2-Oxoglutarate + Ornithine ⇌ L-Glutamate 5-semialdehyde + L-Glutamate  (cytosol)
   Genes: MBNKMGEK_02549 or MBNKMGEK_03034
   Rhea 25160, 25161; KEGG R00667; MetaNetX MNXR102220

19. Pyrroline-5-carboxylate reductase, EC 1.5.1.2
   1-Pyrroline-5-carboxylate + 2 H+ + NADPH → NADP+ + L-Proline  (cytosol)
   Genes: MBNKMGEK_00190 or MBNKMGEK_00389 or MBNKMGEK_02436 or MBNKMGEK_02581 or MBNKMGEK_05058
   Rhea 14109, 14110; KEGG R01251; MetaNetX MNXR102302

20. Ornithine cyclodeaminase, EC 4.3.1.12
   Ornithine ⇌ Ammonium + L-Proline  (cytosol)
   Genes: MBNKMGEK_02791
   Rhea 24368, 24369; KEGG R00671; MetaNetX MNXR102218

21. Proline oxidase  L proline  NAD, EC 1.5.1.2, 1.5.99.8
   NAD+ + L-Proline → 1-Pyrroline-5-carboxylate + 2 H+ + NADH  (cytosol)
   Genes: MBNKMGEK_01995
   Rhea 14105, 14106; KEGG R01248; MetaNetX MNXR102303

22. Pyrroline-5-carboxylate reductase(nadh), EC 1.5.1.2, 1.5.99.8
   1-Pyrroline-5-carboxylate + 2 H+ + NADH → NAD+ + L-Proline  (cytosol)
   Genes: MBNKMGEK_02436
   Rhea 14105, 14106; KEGG R01248; MetaNetX MNXR102303

23. PROR
   L-Proline ⇌ D-Proline + H+  (cytosol)
   Genes: MBNKMGEK_02203 or MBNKMGEK_04209

24. Succinate-semialdehyde dehydrogenase (NAD), EC 1.2.1.16, 1.2.1.24
   H2O + NAD+ + Succinic semialdehyde → 2 H+ + NADH + Succinate  (cytosol)
   Genes: MBNKMGEK_03271 or MBNKMGEK_05616
   Rhea 13217, 13218; KEGG R00713; MetaNetX MNXR104540

25. Succinate-semialdehyde dehydrogenase (NADP), EC 1.2.1.16, 1.2.1.79
   H2O + NADP+ + Succinic semialdehyde → 2 H+ + NADPH + Succinate  (cytosol)
   Genes: MBNKMGEK_02752 or MBNKMGEK_03271
   Rhea 13213, 13214; KEGG R00714; MetaNetX MNXR104541

26. Spermidine synthase, EC 2.5.1.16
   S-Adenosylmethioninamine + Putrescine → 5-Methylthioadenosine + H+ + Spermidine  (cytosol)
   Genes: MBNKMGEK_03515
   Rhea 12721, 12722; KEGG R01920; MetaNetX MNXR95860

27. Methylthioadenosine nucleosidase, EC 3.2.2.16, 3.2.2.9
   5-Methylthioadenosine + H2O → 5-Methylthio-D-ribose + Adenine  (cytosol)
   Genes: MBNKMGEK_00144 or MBNKMGEK_02170 or MBNKMGEK_05006
   Rhea 13617, 13618; KEGG R01401; MetaNetX MNXR101744

28. 5-methylthioribose kinase, EC 2.7.1.100
   5-Methylthio-D-ribose + ATP → 5-Methylthio-5-deoxy-D-ribose 1-phosphate + ADP + H+  (cytosol)
   Genes: MBNKMGEK_00497
   Rhea 22312, 22313; KEGG R04143; MetaNetX MNXR101760

29. 5-methylthioribose-1-phosphate isomerase, EC 5.3.1.23
   5-Methylthio-5-deoxy-D-ribose 1-phosphate ⇌ 5-Methylthio-5-deoxy-D-ribulose 1-phosphate  (cytosol)
   Genes: MBNKMGEK_00498 or MBNKMGEK_03294
   Rhea 19989, 19990; KEGG R04420; MetaNetX MNXR101759

30. 5-Methylthio-5-deoxy-D-ribulose 1-phosphate dehydratase, EC 4.2.1.109
   5-Methylthio-5-deoxy-D-ribulose 1-phosphate → 2,3-diketo-5-methylthio-1-phosphopentane + H2O  (cytosol)
   Genes: MBNKMGEK_00490
   Rhea 15549, 15550; KEGG R07392; MetaNetX MNXR125830

31. Adenosylmethionine decarboxylase, EC 4.1.1.50
   S-Adenosyl-L-methionine + H+ → S-Adenosylmethioninamine + CO2  (cytosol)
   Genes: MBNKMGEK_03990
   Rhea 15981, 15982; KEGG R00178; MetaNetX MNXR95455

32. Aminopeptidase (pro-gly)
   H2O + L-Prolinylglycine → Glycine + L-Proline  (cytosol)
   Genes: MBNKMGEK_05787
   Rhea 28799, 28800; MetaNetX MNXR95829

33. Carbamoyl-phosphate synthase (glutamine-hydrolysing), EC 6.3.5.5
   2 ATP + L-Glutamine + H2O + Bicarbonate → 2 ADP + Carbamoyl phosphate + L-Glutamate + 2 H+ + Phosphate  (cytosol)
   Genes: MBNKMGEK_00652 and MBNKMGEK_00653
   Rhea 18633, 18634; KEGG R00575; MetaNetX MNXR96485

Genes: MBNKMGEK_03269, MBNKMGEK_04066, MBNKMGEK_01565, MBNKMGEK_03768, MBNKMGEK_00395, MBNKMGEK_00394, MBNKMGEK_02722, MBNKMGEK_06019, MBNKMGEK_03231, MBNKMGEK_00396, MBNKMGEK_02549, MBNKMGEK_03990, MBNKMGEK_03516, MBNKMGEK_00393, MBNKMGEK_05787, MBNKMGEK_00573, MBNKMGEK_01570, MBNKMGEK_03944, MBNKMGEK_03943, MBNKMGEK_00652, MBNKMGEK_00653, MBNKMGEK_02584, MBNKMGEK_02583, MBNKMGEK_00490, MBNKMGEK_00144, MBNKMGEK_02170, MBNKMGEK_05006, MBNKMGEK_00498, MBNKMGEK_03294, MBNKMGEK_00497, MBNKMGEK_03631, MBNKMGEK_02791, MBNKMGEK_03034, MBNKMGEK_03253, MBNKMGEK_00190, MBNKMGEK_00389, MBNKMGEK_02436, MBNKMGEK_02581, MBNKMGEK_05058, MBNKMGEK_01995, MBNKMGEK_02203, MBNKMGEK_04209, MBNKMGEK_01207, MBNKMGEK_03515, MBNKMGEK_03271, MBNKMGEK_05616, MBNKMGEK_02752